Fatty acid synthesis in Megasphaera elsdenii DSM 20460
Subsystem of AGORA 1.03 Megasphaera elsdenii DSM 20460, a genome-scale metabolic model of Megasphaera elsdenii DSM 20460. It holds 117 reactions and 8 genes.

1. 10-methyl-undecanoyl-ACPmalonyl-[acyl-carrier-protein] C-acyltransferase (decarboxylating) (3OAS10M11)
   10-methyl-undecanoyl-ACP + H+ + Malonyl-[acyl-carrier protein] → 12-methyl-3-oxo-tridecanoyl-ACP + acyl carrier protein + CO2  (cytosol)
   Genes: g.28311.CDS.262 and g.28311.CDS.496

2. 12-methyl-3-oxo-tridecanoyl-ACPNADP+ oxidoreductase (3OAR12M13)
   12-methyl-3-oxo-tridecanoyl-ACP + H+ + NADPH ⇌ 12-methyl-3-hydroxy-tridecanoyl-ACP + NADP+  (cytosol)
   Genes: g.28311.CDS.76 or g.28311.CDS.1924

3. acyl-[acyl-carrier-protein] synthetase  (n-C18:0) (AACPS6), EC 6.2.1.20
   acyl carrier protein + ATP + octadecanoate (n-C18:0) → AMP + Octadecanoyl-ACP (n-C18:0ACP) + Diphosphate  (cytosol)

4. acyl-[acyl-carrier-protein] synthetase  (n-C12:0) (AACPS7), EC 6.2.1.
   acyl carrier protein + ATP + laurate → AMP + Dodecanoyl-ACP (n-C12:0ACP) + Diphosphate  (cytosol)

5. 3-oxoacyl-[acyl-carrier-protein] synthase (n-C14:0) (3OAS140), EC 2.3.1.86
   Dodecanoyl-ACP (n-C12:0ACP) + H+ + Malonyl-[acyl-carrier protein] → 3-Oxotetradecanoyl-[acyl-carrier protein] + acyl carrier protein + CO2  (cytosol)
   Genes: g.28311.CDS.262 and g.28311.CDS.496

6. 3-oxoacyl-[acyl-carrier-protein] reductase (n-C14:0) (3OAR140), EC 1.1.1.100, 2.3.1.-, 2.3.1.85
   3-Oxotetradecanoyl-[acyl-carrier protein] + H+ + NADPH ⇌ (R)-3-Hydroxytetradecanoyl-[acyl-carrier protein] + NADP+  (cytosol)
   Genes: g.28311.CDS.76 or g.28311.CDS.1924

7. 3-hydroxyacyl-[acyl-carrier-protein] dehydratase (n-C14:0) (3HAD140), EC 2.3.1.-, 2.3.1.85, 2.3.1.86
   (R)-3-Hydroxytetradecanoyl-[acyl-carrier protein] → H2O + trans-Tetradec-2-enoyl-[acyl-carrier protein]  (cytosol)

8. enoyl-[acyl-carrier-protein] reductase (NADH) (n-C14:0) (EAR140x), EC 2.3.1.-
   H+ + NADH + trans-Tetradec-2-enoyl-[acyl-carrier protein] → Myristoyl-ACP (n-C14:0ACP) + NAD+  (cytosol)

9. 3-oxoacyl-[acyl-carrier-protein] synthase (n-C16:0) (3OAS160), EC 2.3.1.86
   H+ + Malonyl-[acyl-carrier protein] + Myristoyl-ACP (n-C14:0ACP) → 3-Oxohexadecanoyl-[acyl-carrier protein] + acyl carrier protein + CO2  (cytosol)
   Genes: g.28311.CDS.262 and g.28311.CDS.496

10. 3-oxoacyl-[acyl-carrier-protein] reductase (n-C16:0) (3OAR160), EC 1.1.1.100, 2.3.1.-, 2.3.1.85
   3-Oxohexadecanoyl-[acyl-carrier protein] + H+ + NADPH ⇌ R-3-hydroxypalmitoyl-[acyl-carrier protein] + NADP+  (cytosol)
   Genes: g.28311.CDS.76 or g.28311.CDS.1924

11. 3-hydroxyacyl-[acyl-carrier-protein] dehydratase (n-C16:0) (3HAD160), EC 2.3.1.-, 2.3.1.85, 2.3.1.86
   R-3-hydroxypalmitoyl-[acyl-carrier protein] → H2O + trans-Hexadec-2-enoyl-[acyl-carrier protein]  (cytosol)

12. enoyl-[acyl-carrier-protein] reductase (NADH) (n-C16:0) (EAR160x), EC 1.3.1.9
   H+ + NADH + trans-Hexadec-2-enoyl-[acyl-carrier protein] → NAD+ + Palmitoyl-ACP (n-C16:0ACP)  (cytosol)

13. 3-oxoacyl-[acyl-carrier-protein] synthase (n-C18:0) (3OAS180), EC 2.3.1.41
   H+ + Malonyl-[acyl-carrier protein] + Palmitoyl-ACP (n-C16:0ACP) → 3-Oxooctadecanoyl-[acyl-carrier protein] + acyl carrier protein + CO2  (cytosol)
   Genes: g.28311.CDS.262 and g.28311.CDS.496

14. 3-oxoacyl-[acyl-carrier-protein] reductase (n-C18:0) (3OAR180), EC 1.1.1.100
   3-Oxooctadecanoyl-[acyl-carrier protein] + H+ + NADPH ⇌ (R)-3-Hydroxyoctadecanoyl-[acyl-carrier protein] + NADP+  (cytosol)
   Genes: g.28311.CDS.76 or g.28311.CDS.1924

15. 3-hydroxyacyl-[acyl-carrier-protein] dehydratase (n-C18:0) (3HAD180), EC 2.3.1.-, 4.2.1.-, 4.2.1.61
   (R)-3-Hydroxyoctadecanoyl-[acyl-carrier protein] → H2O + trans-octadec-2-enoyl-[acyl-carrier protein]  (cytosol)

16. enoyl-[acyl-carrier-protein] reductase (NADH) (n-C18:0) (EAR180x), EC 1.3.1.9
   H+ + NADH + trans-octadec-2-enoyl-[acyl-carrier protein] → NAD+ + Octadecanoyl-ACP (n-C18:0ACP)  (cytosol)

17. 3-hydroxy-palmetoyl-ACP synthesis (KAS_HP)
   2 H+ + Malonyl-[acyl-carrier protein] + Myristoyl-ACP (n-C14:0ACP) + NADPH → R-3-hydroxypalmitoyl-[acyl-carrier protein] + acyl carrier protein + CO2 + NADP+  (cytosol)

18. 12-methyl-tridecanoyl-ACPmalonyl-[acyl-carrier-protein] C-acyltransferase (decarboxylating) (3OAS12M13)
   12-methyl-tridecanoyl-ACP + H+ + Malonyl-[acyl-carrier protein] → 14-methyl-3-oxo-pentadecanoyl-ACP + acyl carrier protein + CO2  (cytosol)
   Genes: g.28311.CDS.262 and g.28311.CDS.496

19. 14-methyl-3-oxo-pentadecanoyl-ACPNADP+ oxidoreductase (3OAR14M15)
   14-methyl-3-oxo-pentadecanoyl-ACP + H+ + NADPH ⇌ 14-methyl-3-hydroxy-pentadecanoyl-ACP + NADP+  (cytosol)
   Genes: g.28311.CDS.76 or g.28311.CDS.1924

20. 2-methylpropionyl-ACPmalonyl-[acyl-carrier-protein] C-acyltransferase (decarboxylating) (3OAS2M3)
   2-methylpropionyl-ACP,isobutyryl-ACP + H+ + Malonyl-[acyl-carrier protein] → 4-methyl-3-oxo-pentanoyl-ACP + acyl carrier protein + CO2  (cytosol)
   Genes: g.28311.CDS.262 and g.28311.CDS.496

21. 4-methyl-3-oxo-pentanoyl-ACPNADP+ oxidoreductase (3OAR4M5)
   4-methyl-3-oxo-pentanoyl-ACP + H+ + NADPH ⇌ 4-methyl-3-hydroxy-pentanoyl-ACP + NADP+  (cytosol)
   Genes: g.28311.CDS.76 or g.28311.CDS.1924

22. 3-methylbutanoyl-ACPmalonyl-[acyl-carrier-protein] C-acyltransferase (decarboxylating) (3OAS3M4)
   3-methylbutanoyl-ACP,isovaleryl-ACP + H+ + Malonyl-[acyl-carrier protein] → 5-methyl-3-oxo-hexanoyl-ACP + acyl carrier protein + CO2  (cytosol)
   Genes: g.28311.CDS.262 and g.28311.CDS.496

23. 5-methyl-3-oxo-hexanoyl-ACPNADP+ oxidoreductase (3OAR5M6)
   5-methyl-3-oxo-hexanoyl-ACP + H+ + NADPH ⇌ 5-methyl-3-hydroxy-hexanoyl-ACP + NADP+  (cytosol)
   Genes: g.28311.CDS.76 or g.28311.CDS.1924

24. 5-methyl-3-hydroxy-hexanoyl-ACP hydro-lyase (3HAD5M6)
   5-methyl-3-hydroxy-hexanoyl-ACP → 5-methyl-trans-hex-2-enoyl-ACP + H2O  (cytosol)

25. 5-methyl-trans-hex-2-enoyl-ACPNAD+ oxidoreductase (A-specific) (EAR5M6x)
   5-methyl-trans-hex-2-enoyl-ACP + H+ + NADH → 5-methyl-hexanoyl-ACP + NAD+  (cytosol)

26. 5-methyl-hexanoyl-ACPmalonyl-[acyl-carrier-protein] C-acyltransferase (decarboxylating) (3OAS5M6)
   5-methyl-hexanoyl-ACP + H+ + Malonyl-[acyl-carrier protein] → 7-methyl-3-oxo-octanoyl-ACP + acyl carrier protein + CO2  (cytosol)
   Genes: g.28311.CDS.262 and g.28311.CDS.496

27. 7-methyl-3-oxo-octanoyl-ACPNADP+ oxidoreductase (3OAR7M8)
   7-methyl-3-oxo-octanoyl-ACP + H+ + NADPH ⇌ 7-methyl-3-hydroxy-octanoyl-ACP + NADP+  (cytosol)
   Genes: g.28311.CDS.76 or g.28311.CDS.1924

28. 7-methyl-3-hydroxy-octanoyl-ACP hydro-lyase (3HAD7M8)
   7-methyl-3-hydroxy-octanoyl-ACP → 7-methyl-trans-oct-2-enoyl-ACP + H2O  (cytosol)

29. 7-methyl-trans-oct-2-enoyl-ACPNAD+ oxidoreductase (A-specific) (EAR7M8x)
   7-methyl-trans-oct-2-enoyl-ACP + H+ + NADH → 7-methyl-octanoyl-ACP + NAD+  (cytosol)

30. 7-methyl-octanoyl-ACPmalonyl-[acyl-carrier-protein] C-acyltransferase (decarboxylating) (3OAS7M8)
   7-methyl-octanoyl-ACP + H+ + Malonyl-[acyl-carrier protein] → 9-methyl-3-oxo-decanoyl-ACP + acyl carrier protein + CO2  (cytosol)
   Genes: g.28311.CDS.262 and g.28311.CDS.496

31. 9-methyl-3-oxo-decanoyl-ACPNADP+ oxidoreductase (3OAR9M10)
   9-methyl-3-oxo-decanoyl-ACP + H+ + NADPH ⇌ 9-methyl-3-hydroxy-decanoyl-ACP + NADP+  (cytosol)
   Genes: g.28311.CDS.76 or g.28311.CDS.1924

32. 9-methyl-3-hydroxy-decanoyl-ACP hydro-lyase (3HAD9M10)
   9-methyl-3-hydroxy-decanoyl-ACP → 9-methyl-trans-dec-2-enoyl-ACP + H2O  (cytosol)

33. 9-methyl-trans-dec-2-enoyl-ACPNAD+ oxidoreductase (A-specific) (EAR9M10x)
   9-methyl-trans-dec-2-enoyl-ACP + H+ + NADH → 9-methyl-decanoyl-ACP + NAD+  (cytosol)

34. 9-methyl-decanoyl-ACPmalonyl-[acyl-carrier-protein] C-acyltransferase (decarboxylating) (3OAS9M10)
   9-methyl-decanoyl-ACP + H+ + Malonyl-[acyl-carrier protein] → 11-methyl-3-oxo-dodecanoyl-ACP + acyl carrier protein + CO2  (cytosol)
   Genes: g.28311.CDS.262 and g.28311.CDS.496

35. 11-methyl-3-oxo-dodecanoyl-ACPNADP+ oxidoreductase (3OAR11M12)
   11-methyl-3-oxo-dodecanoyl-ACP + H+ + NADPH ⇌ 11-methyl-3-hydroxy-dodecanoyl-ACP + NADP+  (cytosol)
   Genes: g.28311.CDS.76 or g.28311.CDS.1924

36. 11-methyl-3-hydroxy-dodecanoyl-ACP hydro-lyase (3HAD11M12)
   11-methyl-3-hydroxy-dodecanoyl-ACP → 11-methyl-trans-dodec-2-enoyl-ACP + H2O  (cytosol)

37. 11-methyl-trans-dodec-2-enoyl-ACPNAD+ oxidoreductase (A-specific) (EAR11M12x)
   11-methyl-trans-dodec-2-enoyl-ACP + H+ + NADH → 11-methyl-dodecanoyl-ACP + NAD+  (cytosol)

38. 11-methyl-dodecanoyl-ACPmalonyl-[acyl-carrier-protein] C-acyltransferase (decarboxylating) (3OAS11M12)
   11-methyl-dodecanoyl-ACP + H+ + Malonyl-[acyl-carrier protein] → 13-methyl-3-oxo-tetra-decanoyl-ACP + acyl carrier protein + CO2  (cytosol)
   Genes: g.28311.CDS.262 and g.28311.CDS.496

39. 13-methyl-3-oxo-tetra-decanoyl-ACPNADP+ oxidoreductase (3OAR13M14)
   13-methyl-3-oxo-tetra-decanoyl-ACP + H+ + NADPH ⇌ 13-methyl-3-hydroxy-tetra-decanoyl-ACP + NADP+  (cytosol)
   Genes: g.28311.CDS.76 or g.28311.CDS.1924

40. 13-methyl-3-hydroxy-tetra-decanoyl-ACP hydro-lyase (3HAD13M14)
   13-methyl-3-hydroxy-tetra-decanoyl-ACP → 13-methyl-trans-tetra-dec-2-enoyl-ACP + H2O  (cytosol)

41. 13-methyl-trans-tetra-dec-2-enoyl-ACPNAD+ oxidoreductase (A-specific) (EAR13M14x)
   13-methyl-trans-tetra-dec-2-enoyl-ACP + H+ + NADH → 13-methyl-tetra-decanoyl-ACP + NAD+  (cytosol)

42. 13-methyl-tetra-decanoyl-ACPmalonyl-[acyl-carrier-protein] C-acyltransferase (decarboxylating) (3OAS13M14)
   13-methyl-tetra-decanoyl-ACP + H+ + Malonyl-[acyl-carrier protein] → 15-methyl-3-oxo-hexa-decanoyl-ACP + acyl carrier protein + CO2  (cytosol)
   Genes: g.28311.CDS.262 and g.28311.CDS.496

43. 15-methyl-3-oxo-hexa-decanoyl-ACPNADP+ oxidoreductase (3OAR15M16)
   15-methyl-3-oxo-hexa-decanoyl-ACP + H+ + NADPH ⇌ 15-methyl-3-hydroxy-hexa-decanoyl-ACP + NADP+  (cytosol)
   Genes: g.28311.CDS.76 or g.28311.CDS.1924

44. 15-methyl-3-hydroxy-hexa-decanoyl-ACP hydro-lyase (3HAD15M16)
   15-methyl-3-hydroxy-hexa-decanoyl-ACP → 15-methyl-trans-hexa-dec-2-enoyl-ACP + H2O  (cytosol)

45. 15-methyl-trans-hexa-dec-2-enoyl-ACPNAD+ oxidoreductase (A-specific) (EAR15M16x)
   15-methyl-trans-hexa-dec-2-enoyl-ACP + H+ + NADH → 15-methyl-hexa-decanoyl-ACP + NAD+  (cytosol)

46. 4-methyl-3-oxo-hexanoyl-ACPmalonyl-[acyl-carrier-protein] C-acyltransferase (decarboxylating) (3OAS4M3O6)
   2-methylbutanoyl-ACP,2-methylbutyryl-ACP + H+ + Malonyl-[acyl-carrier protein] → 4-methyl-3-oxo-hexanoyl-ACP + acyl carrier protein + CO2  (cytosol)
   Genes: g.28311.CDS.262 and g.28311.CDS.496

47. 4-methyl-3-oxo-hexanoyl-ACPNADP+ oxidoreductase (3OAR4M6)
   4-methyl-3-oxo-hexanoyl-ACP + H+ + NADPH ⇌ 4-methyl-3-hydroxy-hexanoyl-ACP + NADP+  (cytosol)
   Genes: g.28311.CDS.76 or g.28311.CDS.1924

48. 4-methyl-3-hydroxy-hexanoyl-ACP hydro-lyase (3HAD4M6)
   4-methyl-3-hydroxy-hexanoyl-ACP → 4-methyl-trans-hex-2-enoyl-ACP + H2O  (cytosol)

49. 4-methyl-trans-hex-2-enoyl-ACPNAD+ oxidoreductase (A-specific) (EAR4M6x)
   4-methyl-trans-hex-2-enoyl-ACP + H+ + NADH → 4-methyl-hexanoyl-ACP + NAD+  (cytosol)

50. 4-methyl-hexanoyl-ACPmalonyl-[acyl-carrier-protein] C-acyltransferase (decarboxylating) (3OAS4M6)
   4-methyl-hexanoyl-ACP + H+ + Malonyl-[acyl-carrier protein] → 6-methyl-3-oxo-octanoyl-ACP + acyl carrier protein + CO2  (cytosol)
   Genes: g.28311.CDS.262 and g.28311.CDS.496

51. 6-methyl-3-oxo-octanoyl-ACPNADP+ oxidoreductase (3OAR6M8)
   6-methyl-3-oxo-octanoyl-ACP + H+ + NADPH ⇌ 6-methyl-3-hydroxy-octanoyl-ACP + NADP+  (cytosol)
   Genes: g.28311.CDS.76 or g.28311.CDS.1924

52. 6-methyl-3-hydroxy-octanoyl-ACP hydro-lyase (3HAD6M8)
   6-methyl-3-hydroxy-octanoyl-ACP → 6-methyl-trans-oct-2-enoyl-ACP + H2O  (cytosol)

53. 6-methyl-trans-oct-2-enoyl-ACPNAD+ oxidoreductase (A-specific) (EAR6M8x)
   6-methyl-trans-oct-2-enoyl-ACP + H+ + NADH → 6-methyl-octanoyl-ACP + NAD+  (cytosol)

54. 6-methyl-octanoyl-ACPmalonyl-[acyl-carrier-protein] C-acyltransferase (decarboxylating) (3OAS6M8)
   6-methyl-octanoyl-ACP + H+ + Malonyl-[acyl-carrier protein] → 8-methyl-3-oxo-decanoyl-ACP + acyl carrier protein + CO2  (cytosol)
   Genes: g.28311.CDS.262 and g.28311.CDS.496

55. 8-methyl-3-oxo-decanoyl-ACPNADP+ oxidoreductase (3OAR8M10)
   8-methyl-3-oxo-decanoyl-ACP + H+ + NADPH ⇌ 8-methyl-3-hydroxy-decanoyl-ACP + NADP+  (cytosol)
   Genes: g.28311.CDS.76 or g.28311.CDS.1924

56. 8-methyl-3-hydroxy-decanoyl-ACP hydro-lyase (3HAD8M10)
   8-methyl-3-hydroxy-decanoyl-ACP → 8-methyl-trans-dec-2-enoyl-ACP + H2O  (cytosol)

57. 8-methyl-trans-dec-2-enoyl-ACPNAD+ oxidoreductase (A-specific) (EAR8M10x)
   8-methyl-trans-dec-2-enoyl-ACP + H+ + NADH → 8-methyl-decanoyl-ACP + NAD+  (cytosol)

58. 8-methyl-decanoyl-ACPmalonyl-[acyl-carrier-protein] C-acyltransferase (decarboxylating) (3OAS8M10)
   8-methyl-decanoyl-ACP + H+ + Malonyl-[acyl-carrier protein] → 10-methyl-3-oxo-dodecanoyl-ACP + acyl carrier protein + CO2  (cytosol)
   Genes: g.28311.CDS.262 and g.28311.CDS.496

59. 10-methyl-3-oxo-dodecanoyl-ACPNADP+ oxidoreductase (3OAR10M12)
   10-methyl-3-oxo-dodecanoyl-ACP + H+ + NADPH ⇌ 10-methyl-3-hydroxy-dodecanoyl-ACP + NADP+  (cytosol)
   Genes: g.28311.CDS.76 or g.28311.CDS.1924

60. 10-methyl-3-hydroxy-dodecanoyl-ACP hydro-lyase (3HAD10M12)
   10-methyl-3-hydroxy-dodecanoyl-ACP → 10-methyl-trans-dodec-2-enoyl-ACP + H2O  (cytosol)

61. 10-methyl-trans-dodec-2-enoyl-ACPNAD+ oxidoreductase (A-specific) (EAR10M12x)
   10-methyl-trans-dodec-2-enoyl-ACP + H+ + NADH → 10-methyl-dodecanoyl-ACP + NAD+  (cytosol)

62. 10-methyl-dodecanoyl-ACPmalonyl-[acyl-carrier-protein] C-acyltransferase (decarboxylating) (3OAS10M12)
   10-methyl-dodecanoyl-ACP + H+ + Malonyl-[acyl-carrier protein] → 12-methyl-3-oxo-tetra-decanoyl-ACP + acyl carrier protein + CO2  (cytosol)
   Genes: g.28311.CDS.262 and g.28311.CDS.496

63. 12-methyl-3-oxo-tetra-decanoyl-ACPNADP+ oxidoreductase (3OAR12M14)
   12-methyl-3-oxo-tetra-decanoyl-ACP + H+ + NADPH ⇌ 12-methyl-3-hydroxy-tetra-decanoyl-ACP + NADP+  (cytosol)
   Genes: g.28311.CDS.76 or g.28311.CDS.1924

64. 12-methyl-3-hydroxy-tetra-decanoyl-ACP hydro-lyase (3HAD12M14)
   12-methyl-3-hydroxy-tetra-decanoyl-ACP → 12-methyl-trans-tetra-dec-2-enoyl-ACP + H2O  (cytosol)

65. 12-methyl-trans-tetra-dec-2-enoyl-ACPNAD+ oxidoreductase (A-specific) (EAR12M14x)
   12-methyl-trans-tetra-dec-2-enoyl-ACP + H+ + NADH → 12-methyl-tetra-decanoyl-ACP + NAD+  (cytosol)

66. 12-methyl-tetra-decanoyl-ACPmalonyl-[acyl-carrier-protein] C-acyltransferase (decarboxylating) (3OAS12M14)
   12-methyl-tetra-decanoyl-ACP + H+ + Malonyl-[acyl-carrier protein] → 14-methyl-3-oxo-hexa-decanoyl-ACP + acyl carrier protein + CO2  (cytosol)
   Genes: g.28311.CDS.262 and g.28311.CDS.496

67. 14-methyl-3-oxo-hexa-decanoyl-ACPNADP+ oxidoreductase (3OAR14M16)
   14-methyl-3-oxo-hexa-decanoyl-ACP + H+ + NADPH ⇌ 14-methyl-3-hydroxy-hexa-decanoyl-ACP + NADP+  (cytosol)
   Genes: g.28311.CDS.76 or g.28311.CDS.1924

68. 14-methyl-3-hydroxy-hexa-decanoyl-ACP hydro-lyase (3HAD14M16)
   14-methyl-3-hydroxy-hexa-decanoyl-ACP → 14-methyl-trans-hexa-dec-2-enoyl-ACP + H2O  (cytosol)

69. 14mtpalm2eACP[c][e]:nad[c]P+ oxidoreductase (A-specific) (EAR14M16)
   14-methyl-trans-hexa-dec-2-enoyl-ACP + H+ + NADPH → 14-methyl-hexa-decanoyl-ACP + NADP+  (cytosol)

70. 4-methyl-pentanoyl-ACPmalonyl-[acyl-carrier-protein] C-acyltransferase (decarboxylating) (3OAS4M5)
   4-methyl-pentanoyl-ACP + H+ + Malonyl-[acyl-carrier protein] → 6-methyl-3-oxo-heptanoyl-ACP + acyl carrier protein + CO2  (cytosol)
   Genes: g.28311.CDS.262 and g.28311.CDS.496

71. 6-methyl-3-oxo-heptanoyl-ACPNADP+ oxidoreductase (3OAR6M7)
   6-methyl-3-oxo-heptanoyl-ACP + H+ + NADPH ⇌ 6-methyl-3-hydroxy-heptanoyl-ACP + NADP+  (cytosol)
   Genes: g.28311.CDS.76 or g.28311.CDS.1924

72. 6-methyl-heptanoyl-ACPmalonyl-[acyl-carrier-protein] C-acyltransferase (decarboxylating) (3OAS6M7)
   6-methyl-heptanoyl-ACP + H+ + Malonyl-[acyl-carrier protein] → 8-methyl-3-oxo-nonanoyl-ACP + acyl carrier protein + CO2  (cytosol)
   Genes: g.28311.CDS.262 and g.28311.CDS.496

73. 8-methyl-3-oxo-nonanoyl-ACPNADP+ oxidoreductase (3OAR8M9)
   8-methyl-3-oxo-nonanoyl-ACP + H+ + NADPH ⇌ 8-methyl-3-hydroxy-nonanoyl-ACP + NADP+  (cytosol)
   Genes: g.28311.CDS.76 or g.28311.CDS.1924

74. 8-methyl-nonanoyl-ACPmalonyl-[acyl-carrier-protein] C-acyltransferase (decarboxylating) (3OAS8M9)
   8-methyl-nonanoyl-ACP + H+ + Malonyl-[acyl-carrier protein] → 10-methyl-3-oxo-undecanoyl-ACP + acyl carrier protein + CO2  (cytosol)
   Genes: g.28311.CDS.262 and g.28311.CDS.496

75. 10-methyl-3-oxo-undecanoyl-ACPNADP+ oxidoreductase (3OAR10M11)
   10-methyl-3-oxo-undecanoyl-ACP + H+ + NADPH ⇌ 10-methyl-3-hydroxy-undecanoyl-ACP + NADP+  (cytosol)
   Genes: g.28311.CDS.76 or g.28311.CDS.1924

76. 3-hydroxyacyl-CoA dehydratase (3-hydroxyisobutyryl-CoA) (ECOAH12), EC 4.2.1.17
   2-Methylprop-2-enoyl-CoA + H2O → (S)-3-Hydroxyisobutyryl-CoA  (cytosol)
   Genes: g.28311.CDS.684

77. 3-hydroxyacyl-CoA ((R)-3-hydroxybutanoyl-CoA) (ECOAH1R)
   (R)-3-hydroxybutanoyl-CoA(4-) ⇌ crotonoyl-CoA(4-) + H2O  (cytosol)
   Genes: g.28311.CDS.1396 or g.28311.CDS.385

78. 3-hydroxyacyl-CoA dehydratase (3-hydroxybutanoyl-CoA) (ECOAH1), EC 4.2.1.150, 4.2.1.17, 4.2.1.55
   (S)-3-hydroxybutanoyl-CoA(4-) ⇌ crotonoyl-CoA(4-) + H2O  (cytosol)
   Genes: g.28311.CDS.684

79. 3-hydroxyacyl-CoA dehydratase (3-hydroxyhexanoyl-CoA) (ECOAH2), EC 4.2.1.17, 4.2.1.74
   (S)-3-Hydroxyhexanoyl-CoA ⇌ H2O + trans-Hex-2-enoyl-CoA  (cytosol)
   Genes: g.28311.CDS.684

80. 3-hydroxyacyl-CoA dehydratase (3-hydroxyoctanoyl-CoA) (ECOAH3), EC 4.2.1.17, 4.2.1.74
   (S)-3-Hydroxyoctanoyl-CoA ⇌ H2O + trans-Oct-2-enoyl-CoA  (cytosol)
   Genes: g.28311.CDS.684

81. 3-hydroxyacyl-CoA dehydratase (3-hydroxydecanoyl-CoA) (ECOAH4), EC 4.2.1.17, 4.2.1.74
   (S)-3-Hydroxydecanoyl-CoA ⇌ trans-Dec-2-enoyl-CoA + H2O  (cytosol)
   Genes: g.28311.CDS.684

82. 3-hydroxyacyl-CoA dehydratase (3-hydroxydodecanoyl-CoA) (ECOAH5), EC 4.2.1.17, 4.2.1.74
   (S)-3-Hydroxydodecanoyl-CoA ⇌ trans-Dodec-2-enoyl-CoA + H2O  (cytosol)
   Genes: g.28311.CDS.684

83. 3-hydroxyacyl-CoA dehydratase (3-hydroxytetradecanoyl-CoA) (ECOAH6), EC 4.2.1.17, 4.2.1.74
   (S)-3-Hydroxytetradecanoyl-CoA ⇌ H2O + trans-Tetradec-2-enoyl-CoA  (cytosol)
   Genes: g.28311.CDS.684

84. 3-hydroxyacyl-CoA dehydratase (3-hydroxyhexadecanoyl-CoA) (ECOAH7), EC 4.2.1.17, 4.2.1.74
   (S)-3-Hydroxyhexadecanoyl-CoA ⇌ H2O + trans-Hexadec-2-enoyl-CoA  (cytosol)
   Genes: g.28311.CDS.684

85. 2-Methylprop-2-enoyl-CoA (2-Methylbut-2-enoyl-CoA) (ECOAH9)
   2-methylcrotonoyl-CoA(4-) + H2O ⇌ (2S,3S)-3-hydroxy-2-methylbutanoyl-CoA(4-)  (cytosol)
   Genes: g.28311.CDS.684

86. fatty-acid--CoA ligase (tetradecanoate) (FACOAL140)
   ATP + CoA + tetradecanoate (n-C14:0) ⇌ AMP + Diphosphate + Tetradecanoyl-CoA (n-C14:0CoA)  (cytosol)
   Genes: g.28311.CDS.899

87. fatty-acid--CoA ligase (hexadecanoate) (FACOAL160), EC 6.2.1.3
   ATP + CoA + Hexadecanoate (n-C16:0) ⇌ AMP + Palmitoyl-CoA (n-C16:0CoA) + Diphosphate  (cytosol)
   Genes: g.28311.CDS.899

88. Fatty-Acid- Coenzyme A Ligase (Hexadecenoate) (FACOAL161)
   ATP + CoA + Hexadecenoate (n-C16:1) ⇌ AMP + Hexadecenoyl-CoA (n-C16:1CoA) + Diphosphate  (cytosol)
   Genes: g.28311.CDS.899

89. fatty-acid--CoA ligase (octadecanoate) (FACOAL180), EC 6.2.1.3
   ATP + CoA + octadecanoate (n-C18:0) ⇌ AMP + Diphosphate + Stearoyl-CoA (n-C18:0CoA)  (cytosol)
   Genes: g.28311.CDS.899

90. fatty-acid--CoA ligase (octadecenoate) (FACOAL181)
   ATP + CoA + octadecenoate (n-C18:1) ⇌ AMP + Octadecenoyl-CoA (n-C18:1CoA) + Diphosphate  (cytosol)
   Genes: g.28311.CDS.899

91. fatty-acid--CoA ligase (ANTEISO15) (FACOALAI15)
   ATP + CoA + Fatty acid (Anteiso-C15:0) ⇌ fa4coa,Anteiso-C15:0 CoA Anteisopentadecanoyl-CoA + AMP + Diphosphate  (cytosol)
   Genes: g.28311.CDS.899

92. fatty-acid--CoA ligase (ANTEISO17) (FACOALAI17)
   ATP + CoA + Fatty acid (Anteiso-C17:0) ⇌ fa12coa,Anteiso-C17:0 CoA Anteisoheptadecanoyl-CoA + AMP + Diphosphate  (cytosol)
   Genes: g.28311.CDS.899

93. fatty-acid--CoA ligase (ISO14) (FACOALI14)
   ATP + CoA + Fatty acid (Iso-C14:0) ⇌ AMP + fa1coa,Iso-C14:0 CoA Isotetradecanoyl-CoA + Diphosphate  (cytosol)
   Genes: g.28311.CDS.899

94. fatty-acid--CoA ligase (ISO15) (FACOALI15)
   ATP + CoA + Fatty acid (Iso-C15:0) ⇌ AMP + fa3coa,Iso-C15:0 CoA Isopentadecanoyl-CoA + Diphosphate  (cytosol)
   Genes: g.28311.CDS.899

95. fatty-acid--CoA ligase (ISO16) (FACOALI16)
   ATP + CoA + Fatty acid (iso-C16:0) ⇌ AMP + fa6coa,Iso-C16:0 CoA Isohexadecanoyl-CoA + Diphosphate  (cytosol)
   Genes: g.28311.CDS.899

96. fatty-acid--CoA ligase (ISO17) (FACOALI17)
   ATP + CoA + Fatty acid (Iso-C17:0) ⇌ AMP + fa11coa, Iso-C17:0 CoA Isoheptadecanoyl-CoA + Diphosphate  (cytosol)
   Genes: g.28311.CDS.899

97. 3-hydroxyacyl-CoA dehydrogenase (acetoacetyl-CoA) (HACD1), EC 1.1.1.35
   Acetoacetyl-CoA + H+ + NADH ⇌ (S)-3-hydroxybutanoyl-CoA(4-) + NAD+  (cytosol)

98. beta-ketoacyl-ACP synthase (KAS14), EC 2.3.1.-, 2.3.1.179, 2.3.1.180
   Acetyl-ACP + H+ + Malonyl-[acyl-carrier protein] → acyl carrier protein + Acetoacetyl-ACP + CO2  (cytosol)
   Genes: g.28311.CDS.262 and g.28311.CDS.496

99. 3-oxoacyl-[acyl-carrier-protein] reductase (n-C4:0) (3OAR40), EC 1.1.1.100
   Acetoacetyl-ACP + H+ + NADPH ⇌ (3R)-3-Hydroxyacyl-[acyl-carrier protein] + NADP+  (cytosol)
   Genes: g.28311.CDS.76 or g.28311.CDS.1924

100. 3-hydroxyacyl-[acyl-carrier-protein] dehydratase (n-C4:0) (3HAD40), EC 4.2.1.58
   (3R)-3-Hydroxyacyl-[acyl-carrier protein] → But-2-enoyl-[acyl-carrier protein] + H2O  (cytosol)

101. enoyl-[acyl-carrier-protein] reductase (NADH) (n-C4:0) (EAR40x), EC 2.3.1.-
   But-2-enoyl-[acyl-carrier protein] + H+ + NADH → Butyryl-ACP (n-C4:0ACP) + NAD+  (cytosol)

102. 3-oxoacyl-[acyl-carrier-protein] synthase (n-C6:0) (3OAS60), EC 2.3.1.86
   Butyryl-ACP (n-C4:0ACP) + H+ + Malonyl-[acyl-carrier protein] → 3-Oxohexanoyl-[acyl-carrier protein] + acyl carrier protein + CO2  (cytosol)
   Genes: g.28311.CDS.262 and g.28311.CDS.496

103. 3-oxoacyl-[acyl-carrier-protein] reductase (n-C6:0) (3OAR60), EC 1.1.1.100, 2.3.1.-, 2.3.1.85
   3-Oxohexanoyl-[acyl-carrier protein] + H+ + NADPH ⇌ (R)-3-Hydroxyhexanoyl-[acyl-carrier protein] + NADP+  (cytosol)
   Genes: g.28311.CDS.76 or g.28311.CDS.1924

104. 3-hydroxyacyl-[acyl-carrier-protein] dehydratase (n-C6:0) (3HAD60), EC 2.3.1.-, 2.3.1.85, 2.3.1.86
   (R)-3-Hydroxyhexanoyl-[acyl-carrier protein] → H2O + trans-Hex-2-enoyl-[acyl-carrier protein]  (cytosol)

105. enoyl-[acyl-carrier-protein] reductase (NADH) (n-C6:0) (EAR60x), EC 2.3.1.-
   H+ + NADH + trans-Hex-2-enoyl-[acyl-carrier protein] → Hexanoyl-ACP (n-C6:0ACP) + NAD+  (cytosol)

106. 3-oxoacyl-[acyl-carrier-protein] synthase (n-C8:0) (3OAS80), EC 2.3.1.86
   H+ + Hexanoyl-ACP (n-C6:0ACP) + Malonyl-[acyl-carrier protein] → 3-Oxooctanoyl-[acyl-carrier protein] + acyl carrier protein + CO2  (cytosol)
   Genes: g.28311.CDS.262 and g.28311.CDS.496

107. 3-oxoacyl-[acyl-carrier-protein] reductase (n-C8:0) (3OAR80), EC 1.1.1.100, 2.3.1.-, 2.3.1.85
   3-Oxooctanoyl-[acyl-carrier protein] + H+ + NADPH ⇌ (R)-3-Hydroxyoctanoyl-[acyl-carrier protein] + NADP+  (cytosol)
   Genes: g.28311.CDS.76 or g.28311.CDS.1924

108. 3-hydroxyacyl-[acyl-carrier-protein] dehydratase (n-C8:0) (3HAD80), EC 2.3.1.-, 2.3.1.85, 2.3.1.86
   (R)-3-Hydroxyoctanoyl-[acyl-carrier protein] → H2O + trans-Oct-2-enoyl-[acyl-carrier protein]  (cytosol)

109. enoyl-[acyl-carrier-protein] reductase (NADH) (n-C8:0) (EAR80x), EC 2.3.1.-
   H+ + NADH + trans-Oct-2-enoyl-[acyl-carrier protein] → NAD+ + Octanoyl-ACP (n-C8:0ACP)  (cytosol)

110. 3-oxoacyl-[acyl-carrier-protein] synthase (n-C10:0) (3OAS100), EC 2.3.1.86
   H+ + Malonyl-[acyl-carrier protein] + Octanoyl-ACP (n-C8:0ACP) → 3-Oxodecanoyl-[acyl-carrier protein] + acyl carrier protein + CO2  (cytosol)
   Genes: g.28311.CDS.262 and g.28311.CDS.496

111. 3-oxoacyl-[acyl-carrier-protein] reductase (n-C10:0) (3OAR100), EC 1.1.1.100, 2.3.1.-, 2.3.1.85
   3-Oxodecanoyl-[acyl-carrier protein] + H+ + NADPH ⇌ (R)-3-Hydroxydecanoyl-[acyl-carrier protein] + NADP+  (cytosol)
   Genes: g.28311.CDS.76 or g.28311.CDS.1924

112. 3-hydroxyacyl-[acyl-carrier-protein] dehydratase (n-C10:0) (3HAD100), EC 2.3.1.-, 2.3.1.85, 2.3.1.86
   (R)-3-Hydroxydecanoyl-[acyl-carrier protein] → H2O + trans-Dec-2-enoyl-[acyl-carrier protein]  (cytosol)

113. enoyl-[acyl-carrier-protein] reductase (NADH) (n-C10:0) (EAR100x), EC 2.3.1.-
   H+ + NADH + trans-Dec-2-enoyl-[acyl-carrier protein] → Decanoyl-ACP (n-C10:0ACP) + NAD+  (cytosol)

114. 3-oxoacyl-[acyl-carrier-protein] synthase (n-C12:0) (3OAS120), EC 2.3.1.86
   Decanoyl-ACP (n-C10:0ACP) + H+ + Malonyl-[acyl-carrier protein] → 3-Oxododecanoyl-[acyl-carrier protein] + acyl carrier protein + CO2  (cytosol)
   Genes: g.28311.CDS.262 and g.28311.CDS.496

115. 3-oxoacyl-[acyl-carrier-protein] reductase (n-C12:0) (3OAR120), EC 1.1.1.100, 2.3.1.-, 2.3.1.85
   3-Oxododecanoyl-[acyl-carrier protein] + H+ + NADPH ⇌ (R)-3-Hydroxydodecanoyl-[acyl-carrier protein] + NADP+  (cytosol)
   Genes: g.28311.CDS.76 or g.28311.CDS.1924

116. 3-hydroxyacyl-[acyl-carrier-protein] dehydratase (n-C12:0) (3HAD120), EC 2.3.1.-, 2.3.1.85, 2.3.1.86
   (R)-3-Hydroxydodecanoyl-[acyl-carrier protein] → H2O + trans-Dodec-2-enoyl-[acyl-carrier protein]  (cytosol)

117. enoyl-[acyl-carrier-protein] reductase (NADH) (n-C12:0) (EAR120x), EC 2.3.1.-
   H+ + NADH + trans-Dodec-2-enoyl-[acyl-carrier protein] → Dodecanoyl-ACP (n-C12:0ACP) + NAD+  (cytosol)

Genes: g.28311.CDS.76, g.28311.CDS.1924, g.28311.CDS.262, g.28311.CDS.496, g.28311.CDS.684, g.28311.CDS.1396, g.28311.CDS.385, g.28311.CDS.899